One subsystem of KBase model GCF_000018545.1, a genome-scale metabolic model of Sinorhizobium fredii NGR234: 16 reactions and 34 genes.
The model file names no subsystems; reactions are grouped by the subsystem or pathway that their identifiers have in BiGG, VMH, KEGG or MetaCyc, so a group may be only a fragment of its pathway.

1. 5-Amino-2-oxopentanoate:2-oxoglutarate aminotransferase, EC 2.6.1.9
   2-Oxoglutarate + L-histidinol-phosphate ⇌ L-Glutamate + imidazole acetol-phosphate  (cytosol)
   Genes: NGR_c32780 and NGR_a01000 and NGR_c27080

2. N-Formyl-L-glutamate amidohydrolase, EC 3.5.1.68
   H2O + N-Formyl-L-glutamate ⇌ L-Glutamate + Formate  (cytosol)
   Genes: NGR_b13250 and NGR_c28750

3. 1-(5-phospho-D-ribosyl)-ATP:diphosphate phospho-alpha-D-ribosyl-transferase, EC 2.4.2.17
   ATP + PRPP → PPi + H+ + Phosphoribosyl-ATP  (cytosol)
   Genes: NGR_c04030 or NGR_c04020

4. Phosphoribosyl-ATP pyrophosphohydrolase, EC 3.6.1.31
   H2O + Phosphoribosyl-ATP → PPi + 2 H+ + Phosphoribosyl-AMP  (cytosol)
   Genes: NGR_c12560 and NGR_c33990

5. 1-(5-phospho-D-ribosyl)-AMP 1,6-hydrolase, EC 3.5.4.19
   H2O + Phosphoribosyl-AMP ⇌ phosphoribosylformiminoaicar-phosphate  (cytosol)
   Genes: NGR_c12560 and NGR_c33990

6. N-(5'-Phospho-D-ribosylformimino)-5-amino-1- (5''-phospho-D-ribosyl)-4-imidazolecarboxamide ketol-isomerase, EC 5.3.1.16
   H+ + phosphoribosylformiminoaicar-phosphate ⇌ phosphoribulosylformimino-AICAR-phosphate  (cytosol)
   Genes: NGR_c34010

7. Imidazole-glycerol-3-phosphate synthase, EC 2.4.2.-, 4.1.3.-, 4.3.2.10
   L-Glutamine + phosphoribulosylformimino-AICAR-phosphate → L-Glutamate + 2 H+ + D-erythro-imidazol-glycerol-phosphate + AICAR  (cytosol)
   Genes: NGR_c34000 and NGR_c34020

8. D-erythro-1-(Imidazol-4-yl)glycerol 3-phosphate hydro-lyase, EC 4.2.1.19
   D-erythro-imidazol-glycerol-phosphate → H2O + imidazole acetol-phosphate  (cytosol)
   Genes: NGR_c34040

9. L-Histidinol-phosphate phosphohydrolase, EC 3.1.3.15
   H2O + L-histidinol-phosphate → Phosphate + L-Histidinol  (cytosol)
   Genes: NGR_c28730 and NGR_b16140

10. L-Histidinol:NAD+ oxidoreductase, EC 1.1.1.23
   NAD + L-Histidinol ⇌ NADH + H+ + L-Histidinal  (cytosol)
   Genes: NGR_c02240

11. L-Histidinal:NAD+ oxidoreductase, EC 1.1.1.23
   H2O + NAD + L-Histidinal → NADH + 2 H+ + L-Histidine  (cytosol)
   Genes: NGR_c02240

12. L-histidine ammonia-lyase (urocanate-forming), EC 4.3.1.3
   L-Histidine → NH3 + Urocanate  (cytosol)
   Genes: NGR_b13260 and NGR_c27430

13. 4,5-Dihydro-4-oxo-5-imidazolepropanoate hydro-lyase, EC 4.2.1.49
   H+ + 4-Imidazolone-5-propanoate ⇌ H2O + Urocanate  (cytosol)
   Genes: NGR_b13240

14. 4-imidazolone-5-propanoate amidohydrolase, EC 3.5.2.7
   H2O + H+ + 4-Imidazolone-5-propanoate → N-Formimino-L-glutamate  (cytosol)
   Genes: NGR_b13270

15. N-Formimino-L-glutamate iminohydrolase, EC 3.5.3.13
   H2O + N-Formimino-L-glutamate ⇌ NH3 + N-Formyl-L-glutamate  (cytosol)
   Genes: NGR_c27390

16. Imidazole acetaldehyde:NAD+ oxidoreductase, EC 1.2.1.3
   H2O + NAD + Imidazole acetaldehyde → NADH + 2 H+ + 4-Imidazoleacetate  (cytosol)
   Genes: NGR_b06980 and NGR_b12880 and NGR_b20000 and NGR_c06130 and NGR_c21440 and NGR_c23150 and NGR_b07020 and NGR_c30160 and NGR_b06430 and NGR_b04600 and NGR_a01370 and NGR_b17020 and NGR_b06360

Genes: NGR_c32780, NGR_a01000, NGR_c27080, NGR_b13260, NGR_c27430, NGR_c27390, NGR_c04030, NGR_c04020, NGR_c28730, NGR_b16140, NGR_c02240, NGR_b13250, NGR_c28750, NGR_c12560, NGR_c33990, NGR_c34010, NGR_b13270, NGR_c34000, NGR_c34020, NGR_b06980, NGR_b12880, NGR_b20000, NGR_c06130, NGR_c21440, NGR_c23150, NGR_b07020, NGR_c30160, NGR_b06430, NGR_b04600, NGR_a01370, NGR_b17020, NGR_b06360, NGR_b13240, NGR_c34040

Subsystem: Histidine metabolism